One subsystem of blankName (JBiaggi/GECKO), a genome-scale metabolic model of Yarrowia lipolytica CLIB122: 22 reactions.

1. 1-phosphatidyl-1D-myo-inositol transport, ER membrane-cell envelope
   1-phosphatidyl-1D-myo-inositol [endoplasmic reticulum membrane] → 1-phosphatidyl-1D-myo-inositol [cell envelope]

2. 1-phosphatidyl-1D-myo-inositol transport, ER membrane-cell envelope (reversible)
   1-phosphatidyl-1D-myo-inositol [cell envelope] → 1-phosphatidyl-1D-myo-inositol [endoplasmic reticulum membrane]

3. phosphatidylcholine transport, ER membrane-cell envelope
   phosphatidylcholine [endoplasmic reticulum membrane] → phosphatidylcholine [cell envelope]

4. phosphatidylcholine transport, ER membrane-cell envelope (reversible)
   phosphatidylcholine [cell envelope] → phosphatidylcholine [endoplasmic reticulum membrane]

5. phosphatidylethanolamine transport, ER membrane-cell envelope
   phosphatidylethanolamine [endoplasmic reticulum membrane] → phosphatidylethanolamine [cell envelope]

6. phosphatidylethanolamine transport, ER membrane-cell envelope (reversible)
   phosphatidylethanolamine [cell envelope] → phosphatidylethanolamine [endoplasmic reticulum membrane]

7. phosphatidyl-L-serine transport, ER membrane-cell envelope
   phosphatidyl-L-serine [endoplasmic reticulum membrane] → phosphatidyl-L-serine [cell envelope]

8. phosphatidyl-L-serine transport, ER membrane-cell envelope (reversible)
   phosphatidyl-L-serine [cell envelope] → phosphatidyl-L-serine [endoplasmic reticulum membrane]

9. lignoceric acid transport, cell envelope-ER membrane
   lignoceric acid [cell envelope] → lignoceric acid [endoplasmic reticulum membrane]

10. lignoceric acid transport, cell envelope-ER membrane (reversible)
   lignoceric acid [endoplasmic reticulum membrane] → lignoceric acid [cell envelope]

11. cerotic acid transport, cell envelope-ER membrane
   cerotic acid [cell envelope] → cerotic acid [endoplasmic reticulum membrane]

12. cerotic acid transport, cell envelope-ER membrane (reversible)
   cerotic acid [endoplasmic reticulum membrane] → cerotic acid [cell envelope]

13. phosphatidate transport, cell envelope-ER membrane
   phosphatidate [cell envelope] → phosphatidate [endoplasmic reticulum membrane]

14. phosphatidate transport, cell envelope-ER membrane (reversible)
   phosphatidate [endoplasmic reticulum membrane] → phosphatidate [cell envelope]

15. 1-phosphatidyl-1D-myo-inositol 4-phosphate transport, cell envelope-ER membrane
   1-phosphatidyl-1D-myo-inositol 4-phosphate [cell envelope] → 1-phosphatidyl-1D-myo-inositol 4-phosphate [endoplasmic reticulum membrane]

16. 1-phosphatidyl-1D-myo-inositol 4-phosphate transport, cell envelope-ER membrane (reversible)
   1-phosphatidyl-1D-myo-inositol 4-phosphate [endoplasmic reticulum membrane] → 1-phosphatidyl-1D-myo-inositol 4-phosphate [cell envelope]

17. 1-phosphatidyl-1D-myo-inositol 4,5-bisphosphate transport, cell envelope-ER membrane
   1-phosphatidyl-1D-myo-inositol 4,5-bisphosphate [cell envelope] → 1-phosphatidyl-1D-myo-inositol 4,5-bisphosphate [endoplasmic reticulum membrane]

18. 1-phosphatidyl-1D-myo-inositol 4,5-bisphosphate transport, cell envelope-ER membrane (reversible)
   1-phosphatidyl-1D-myo-inositol 4,5-bisphosphate [endoplasmic reticulum membrane] → 1-phosphatidyl-1D-myo-inositol 4,5-bisphosphate [cell envelope]

19. zymosteryl palmitoleate transport, ER membrane-cell envelope
   zymosteryl palmitoleate [endoplasmic reticulum membrane] → zymosteryl palmitoleate [cell envelope]

20. zymosteryl palmitoleate transport, ER membrane-cell envelope (reversible)
   zymosteryl palmitoleate [cell envelope] → zymosteryl palmitoleate [endoplasmic reticulum membrane]

21. zymosteryl oleate transport, ER membrane-cell envelope
   zymosteryl oleate [endoplasmic reticulum membrane] → zymosteryl oleate [cell envelope]

22. zymosteryl oleate transport, ER membrane-cell envelope (reversible)
   zymosteryl oleate [cell envelope] → zymosteryl oleate [endoplasmic reticulum membrane]

Subsystem: Transport, ER membrane to cell envelope